# Cardiolipin Biosynthesis CL(8:0/8:0/15:0/23:0) (SMP0288448)

Organism: Homo sapiens
Category: Metabolite Pathway / Metabolic

## Summary
Cardiolipin (CL) is an important component of the inner mitochondrial membrane where it constitutes about 20% of the total lipid composition. It is essential for the optimal function of numerous enzymes that are involved in mitochondrial energy metabolism (Wikipedia). Cardiolipin biosynthesis occurs mainly in the mitochondria, but there also exists an alternative synthesis route for CDP-diacylglycerol that takes place in the endoplasmic reticulum. This second route may supplement this pathway. All membrane-localized enzymes are coloured dark green in the image. First, dihydroxyacetone phosphate (or glycerone phosphate) from glycolysis is used by the cytosolic enzyme glycerol-3-phosphate dehydrogenase [NAD(+)] to synthesize sn-glycerol 3-phosphate. Second, the mitochondrial outer membrane enzyme glycerol-3-phosphate acyltransferase esterifies an acyl-group to the sn-1 position of sn-glycerol 3-phosphate to form 1-acyl-sn-glycerol 3-phosphate (lysophosphatidic acid or LPA). Third, the enzyme 1-acyl-sn-glycerol-3-phosphate acyltransferase converts LPA into phosphatidic acid (PA or 1,2-diacyl-sn-glycerol 3-phosphate) by esterifying an acyl-group to the sn-2 position of the glycerol backbone. PA is then transferred to the inner mitochondrial membrane to continue cardiolipin synthesis. Fourth, magnesium-dependent phosphatidate cytidylyltransferase catalyzes the conversion of PA into CDP-diacylglycerol. Fifth, CDP-diacylglycerol--glycerol-3-phosphate 3-phosphatidyltransferase synthesizes phosphatidylglycerophosphate (PGP). Sixth, phosphatidylglycerophosphatase and protein-tyrosine phosphatase dephosphorylates PGP to form phosphatidylglycerol (PG). Last, cardiolipin synthase catalyzes the synthesis of cardiolipin by transferring a phosphatidyl group from a second CDP-diacylglycerol to PG. It requires a divalent metal cation cofactor.

## References
PMID 16678169, PMID 21173190, PMID 22409430, PMID 18238778, PMID 16460752, PMID 24549054, PMID 7772607, PMID 14702039, PMID 17974005